A KEGG organism pathway
Organism: Serratia inhibens (Prokaryotes > Bacteria > Enterobacteria > Serratia) (part 6 of 11)
Genes are placed on KEGG's reference pathway by orthology. The organism may not use every step.

Reaction sequence 87 (genes listed for only part of it)
(7) 3-Ketopimeloyl-[acp] methyl ester <=> 3-Hydroxypimeloyl-[acp] methyl ester. 3-Ketopimeloyl-[acp] methyl ester + NADPH + H+ <=> 3-Hydroxypimeloyl-[acp] methyl ester + NADP+ (R10120, EC 1.1.1.100). Catalysed by 3-oxoacyl-[acyl-carrier protein] reductase: fabG_1, fabG_2, fabG_4, fabG_7, bdcA.
(8) 3-Hydroxypimeloyl-[acp] methyl ester <=> Enoylpimeloyl-[acp] methyl ester. 3-Hydroxypimeloyl-[acp] methyl ester <=> Enoylpimeloyl-[acp] methyl ester + H2O (R10121, EC 4.2.1.59). Catalysed by 3-hydroxyacyl-[acyl-carrier-protein] dehydratase: fabZ_2, fabZ_3.
(9) Enoylpimeloyl-[acp] methyl ester <=> Pimeloyl-[acyl-carrier protein] methyl ester. Reaction R10122. No gene is listed for this step.
(10) Pimeloyl-[acyl-carrier protein] methyl ester <=> Pimeloyl-[acyl-carrier protein]. Pimeloyl-[acyl-carrier protein] methyl ester + H2O <=> Pimeloyl-[acyl-carrier protein] + Methanol (R09725, EC 3.1.1.85). Catalysed by pimeloyl-[acyl-carrier protein] methyl ester esterase: bioH (Q5A_024090).

Reaction sequence 88 (genes listed for only part of it)
(1) Oxaloacetate + Propanoyl-CoA <=> 2-Methylcitrate. Reaction R00931. No gene is listed for this step.
(2) 2-Methylcitrate <=> 2-Methyl-trans-aconitate. Reaction R11263. No gene is listed for this step.
(3) 2-Methyl-trans-aconitate <=> (Z)-But-2-ene-1,2,3-tricarboxylate. Reaction R11264. No gene is listed for this step.
  Alternative to steps 2-3: 2-Methylcitrate <=> (Z)-But-2-ene-1,2,3-tricarboxylate. 2-Methylcitrate <=> (Z)-But-2-ene-1,2,3-tricarboxylate + H2O (R04424, EC 4.2.1.79). Catalysed by 2-methylcitrate dehydratase: prpD_2 (Q5A_016660).
(4) (Z)-But-2-ene-1,2,3-tricarboxylate <=> (2S,3R)-3-Hydroxybutane-1,2,3-tricarboxylate. (2S,3R)-3-Hydroxybutane-1,2,3-tricarboxylate <=> (Z)-But-2-ene-1,2,3-tricarboxylate + H2O (R04425, EC 4.2.1.99). Catalysed by aconitate hydratase 2 / 2-methylisocitrate dehydratase: acnB; aconitate hydratase A / 2-methylisocitrate dehydratase: acnA.
(5) (2S,3R)-3-Hydroxybutane-1,2,3-tricarboxylate <=> Succinate. (2S,3R)-3-Hydroxybutane-1,2,3-tricarboxylate <=> Pyruvate + Succinate (R00409, EC 4.1.3.30). Catalysed by isocitrate/methylisocitrate lyase: aceA.
(6) Succinate <=> Fumarate. Reaction R02164 (sdhA, sdhB, sdhC, sdhD, frdA, frdB, frdC, frdD), as in step 8 of reaction sequence 4.
(7) Fumarate <=> (S)-Malate. Reaction R01082 (fumA, fumC), as in step 9 of reaction sequence 4.
(8) (S)-Malate <=> Oxaloacetate. Reaction R00342 (mdh_1), as in step 10 of reaction sequence 4. Alternatively: Reaction R00361 (mqo), as in step 10 of reaction sequence 4.

Reaction sequence 89 (genes listed for only part of it)
(1) L-Tryptophan <=> L-Formylkynurenine. L-Tryptophan + Oxygen <=> L-Formylkynurenine (R00678, EC 1.13.11.11). Catalysed by tryptophan 2,3-dioxygenase: kynA (Q5A_015570).
(2) L-Formylkynurenine <=> L-Kynurenine. L-Formylkynurenine + H2O <=> Formate + L-Kynurenine (R01959, EC 3.5.1.9). Catalysed by arylformamidase: aes (Q5A_001530), Q5A_016075.
(3) L-Kynurenine <=> 3-Hydroxy-L-kynurenine. L-Kynurenine + Oxygen + NADPH + H+ <=> 3-Hydroxy-L-kynurenine + NADP+ + H2O (R01960, EC 1.14.13.9). Catalysed by kynurenine 3-monooxygenase: kmo (Q5A_021390).
(4) 3-Hydroxy-L-kynurenine <=> 3-Hydroxyanthranilate. Reaction R02668. No gene is listed for this step.
(5) 3-Hydroxyanthranilate <=> 2-Amino-3-carboxymuconate semialdehyde. Reaction R02665. No gene is listed for this step.
(6) 2-Amino-3-carboxymuconate semialdehyde <=> Quinolinate. Quinolinate + H2O <=> 2-Amino-3-carboxymuconate semialdehyde (R04293). Non-enzymatic.
(7) Quinolinate <=> Nicotinate D-ribonucleotide. Reaction R03348 (nadC), as in step 3 of reaction sequence 27.
(8) Nicotinate D-ribonucleotide <=> Deamino-NAD+. Reaction R03005 (nadD, nadR), as in step 4 of reaction sequence 27.
(9) Deamino-NAD+ <=> NAD+. Reaction R00257 (nadE), as in step 5 of reaction sequence 27.

Reaction sequence 90 (genes listed for only part of it)
(1) Xanthine <=> Urate. Reaction R02103 (hcrC, xdhA), as in step 7 of reaction sequence 36.
(2) Urate <=> 5-Hydroxyisourate. Urate + NADH + H+ + Oxygen <=> 5-Hydroxyisourate + NAD+ + H2O (R09514, EC 1.14.13.113). Catalysed by FAD-dependent urate hydroxylase: hpxO (Q5A_011910).
(3) 5-Hydroxyisourate <=> 5-Hydroxy-2-oxo-4-ureido-2,5-dihydro-1H-imidazole-5-carboxylate. 5-Hydroxyisourate + H2O <=> 5-Hydroxy-2-oxo-4-ureido-2,5-dihydro-1H-imidazole-5-carboxylate (R06601, EC 3.5.2.17). Catalysed by 5-hydroxyisourate hydrolase: hiuH (Q5A_004220).
(4) 5-Hydroxy-2-oxo-4-ureido-2,5-dihydro-1H-imidazole-5-carboxylate <=> (S)-Allantoin. 5-Hydroxy-2-oxo-4-ureido-2,5-dihydro-1H-imidazole-5-carboxylate <=> (S)-Allantoin + CO2 (R06604, EC 4.1.1.97). Catalysed by 2-oxo-4-hydroxy-4-carboxy-5-ureidoimidazoline decarboxylase: Q5A_004215.
(5) (S)-Allantoin <=> Allantoate. (S)-Allantoin + H2O <=> Allantoate (R02425, EC 3.5.2.5). Catalysed by allantoinase: pgdA (Q5A_004115).
(6) Allantoate <=> Urea. Reaction R02422. No gene is listed for this step.

Reaction sequence 91 (genes listed for only part of it)
(1) 3,4-Dihydroxyphenylacetate <=> 2-Hydroxy-5-carboxymethylmuconate semialdehyde. Reaction R03303. No gene is listed for this step.
(2) 2-Hydroxy-5-carboxymethylmuconate semialdehyde <=> 5-Carboxymethyl-2-hydroxymuconate. 2-Hydroxy-5-carboxymethylmuconate semialdehyde + NAD+ + H2O <=> 5-Carboxymethyl-2-hydroxymuconate + NADH + H+ (R04418, EC 1.2.1.60). Catalysed by 5-carboxymethyl-2-hydroxymuconic-semialdehyde dehydrogenase: betB_1 (Q5A_002605), xylG_2 (Q5A_021800).
(3) 5-Carboxymethyl-2-hydroxymuconate <=> 5-Carboxy-2-oxohept-3-enedioate (R04379, EC 5.3.3.10). Catalysed by 5-carboxymethyl-2-hydroxymuconate isomerase: hpcD (Q5A_002615).
(4) 5-Carboxy-2-oxohept-3-enedioate <=> 2-Hydroxyhepta-2,4-dienedioate. 5-Carboxy-2-oxohept-3-enedioate <=> 2-Hydroxyhepta-2,4-dienedioate + CO2 (R04380, EC 4.1.1.68). Catalysed by 5-oxopent-3-ene-1,2,5-tricarboxylate decarboxylase / 2-hydroxyhepta-2,4-diene-1,7-dioate isomerase: hpcE_1 (Q5A_002595), hpcE_2 (Q5A_002600).
(5) 2-Hydroxyhepta-2,4-dienedioate <=> 2-Oxohept-3-enedioate. 2-Oxohept-3-enedioate <=> 2-Hydroxyhepta-2,4-dienedioate (R04134, EC 5.3.3.-). Catalysed by 5-oxopent-3-ene-1,2,5-tricarboxylate decarboxylase / 2-hydroxyhepta-2,4-diene-1,7-dioate isomerase: hpcE_1, hpcE_2.

Reaction sequence 92 (genes listed for only part of it)
(1) Ascorbate <=> L-Ascorbate 6-phosphate. Protein N(pi)-phospho-L-histidine + Ascorbate <=> Protein histidine + L-Ascorbate 6-phosphate (R07671, EC 2.7.1.194). Catalysed by ascorbate PTS system EIIA or EIIAB component: ulaC (Q5A_011575); ascorbate PTS system EIIB component: ulaB (Q5A_011595); ascorbate PTS system EIIC component: ulaA (Q5A_011590).
(2) L-Ascorbate 6-phosphate <=> 3-Dehydro-L-gulonate 6-phosphate. Reaction R07677. No gene is listed for this step.
(3) 3-Dehydro-L-gulonate 6-phosphate <=> L-Xylulose 5-phosphate. 3-Dehydro-L-gulonate 6-phosphate + H+ <=> L-Xylulose 5-phosphate + CO2 (R07125, EC 4.1.1.85). Catalysed by 3-dehydro-L-gulonate-6-phosphate decarboxylase: sgbH (Q5A_020900).
(4) L-Xylulose 5-phosphate <=> L-Ribulose 5-phosphate. L-Ribulose 5-phosphate <=> L-Xylulose 5-phosphate (R03244, EC 5.1.3.22). Catalysed by L-ribulose-5-phosphate 3-epimerase: ulaE (Q5A_020905).
(5) L-Ribulose 5-phosphate <=> D-Xylulose 5-phosphate (R05850, EC 5.1.3.4). Catalysed by L-ribulose-5-phosphate 4-epimerase: araD (Q5A_013820), sgbE (Q5A_020910).

Reaction sequence 93 (genes listed for only part of it)
(1) D-Galacturonate <=> D-Tagaturonate (R01983, EC 5.3.1.12). Catalysed by glucuronate isomerase: uxaC.
(2) D-Tagaturonate <=> D-Altronate. Reaction R02555. No gene is listed for this step.
(3) D-Altronate <=> 2-Dehydro-3-deoxy-D-gluconate. D-Altronate <=> 2-Dehydro-3-deoxy-D-gluconate + H2O (R01540, EC 4.2.1.7). Catalysed by altronate hydrolase: uxaA (Q5A_022515).
(4) 2-Dehydro-3-deoxy-D-gluconate <=> 2-Dehydro-3-deoxy-6-phospho-D-gluconate. Reaction R01541 (kdgK_1, kdgK_4), as in step 4 of reaction sequence 41.
(5) 2-Dehydro-3-deoxy-6-phospho-D-gluconate <=> Pyruvate + D-Glyceraldehyde 3-phosphate. Reaction R05605 (eda_1, eda_2), as in step 5 of reaction sequence 41.

Reaction sequence 94 (genes listed for only part of it)
(1) L-Methionine <=> S-Adenosyl-L-methionine. Reaction R00177 (metK), as in step 1 of reaction sequence 8.
(2) S-Adenosyl-L-methionine <=> S-Adenosyl-L-homocysteine. Reaction R10404. No gene is listed for this step.
(3) S-Adenosyl-L-homocysteine <=> S-Ribosyl-L-homocysteine. S-Adenosyl-L-homocysteine + H2O <=> S-Ribosyl-L-homocysteine + Adenine (R00194, EC 3.2.2.9). Catalysed by adenosylhomocysteine nucleosidase: mtnN_1, mtnN_2.
(4) S-Ribosyl-L-homocysteine <=> L-Homocysteine. S-Ribosyl-L-homocysteine <=> (S)-4,5-Dihydroxypentane-2,3-dione + L-Homocysteine (R01291, EC 4.4.1.21). Catalysed by S-ribosylhomocysteine lyase: luxS (Q5A_003745).
(5) L-Homocysteine <=> L-Cystathionine. Reaction R10305. No gene is listed for this step.
(6) L-Cystathionine <=> L-Cysteine. L-Cystathionine + H2O <=> L-Cysteine + Ammonia + 2-Oxobutanoate (R01001, EC 4.4.1.1). Catalysed by cystathionine gamma-lyase: metC_1 (Q5A_008095).

Reaction sequence 95 (genes listed for only part of it)
(1) L-Glutamate <=> 4-Aminobutanoate. Reaction R00261. No gene is listed for this step.
(2) 4-Aminobutanoate <=> Succinate semialdehyde. 4-Aminobutanoate + 2-Oxoglutarate <=> Succinate semialdehyde + L-Glutamate (R01648, EC 2.6.1.19). Catalysed by 4-aminobutyrate aminotransferase: puuE (Q5A_022450).
(3) Succinate semialdehyde <=> Succinate. Succinate semialdehyde + NAD+ + H2O <=> Succinate + NADH + H+ (R00713, EC 1.2.1.16). Catalysed by succinate-semialdehyde dehydrogenase / glutarate-semialdehyde dehydrogenase: gabD1 (Q5A_006850), araE (Q5A_013365), davD (Q5A_016100), gabD (Q5A_022445). Alternatively: Succinate semialdehyde + NADP+ + H2O <=> Succinate + NADPH + H+ (R00714, EC 1.2.1.16, 1.2.1.79). Catalysed by succinate-semialdehyde dehydrogenase / glutarate-semialdehyde dehydrogenase: gabD1, araE, davD, gabD.

Reaction sequence 96 (genes listed for only part of it)
(1) Tetrahydrofolate <=> 5,10-Methylenetetrahydrofolate. 5,10-Methylenetetrahydrofolate + Glycine + H2O <=> Tetrahydrofolate + L-Serine (R00945, EC 2.1.2.1). Catalysed by glycine hydroxymethyltransferase: glyA (Q5A_019220).
(2) 5,10-Methylenetetrahydrofolate <=> 5,10-Methenyltetrahydrofolate. 5,10-Methylenetetrahydrofolate + NADP+ <=> 5,10-Methenyltetrahydrofolate + NADPH (R01220, EC 1.5.1.5). Catalysed by methylenetetrahydrofolate dehydrogenase (NADP+) / methenyltetrahydrofolate cyclohydrolase: folD (Q5A_005435).
(3) 5,10-Methenyltetrahydrofolate <=> 10-Formyltetrahydrofolate. 5,10-Methenyltetrahydrofolate + H2O <=> 10-Formyltetrahydrofolate + H+ (R01655, EC 3.5.4.9). Catalysed by methylenetetrahydrofolate dehydrogenase (NADP+) / methenyltetrahydrofolate cyclohydrolase: folD.
(4) 10-Formyltetrahydrofolate <=> Tetrahydrofolate. Reaction R00943. No gene is listed for this step.

Reaction sequence 97 (genes listed for only part of it)
(1) Pyruvate <=> (R)-2-Methylmalate. Reaction R07399. No gene is listed for this step.
(2) (R)-2-Methylmalate <=> 2-Methylmaleate. (R)-2-Methylmalate <=> 2-Methylmaleate + H2O (R03896, EC 4.2.1.35). Catalysed by 3-isopropylmalate/(R)-2-methylmalate dehydratase large subunit: leuC1; 3-isopropylmalate/(R)-2-methylmalate dehydratase small subunit: leuD1.
(3) 2-Methylmaleate <=> D-erythro-3-Methylmalate. 2-Methylmaleate + H2O <=> D-erythro-3-Methylmalate (R03898, EC 4.2.1.35). Catalysed by 3-isopropylmalate/(R)-2-methylmalate dehydratase large subunit: leuC1; 3-isopropylmalate/(R)-2-methylmalate dehydratase small subunit: leuD1.
(4) D-erythro-3-Methylmalate <=> 2-Oxobutanoate. 2-Oxobutanoate + CO2 + NADH + H+ <=> D-erythro-3-Methylmalate + NAD+ (R00994, EC 1.1.1.85). Catalysed by 3-isopropylmalate dehydrogenase: leuB.

Reaction sequence 98 (genes listed for only part of it)
(1) Propanoyl-CoA <=> (S)-Methylmalonyl-CoA. Reaction R01859. No gene is listed for this step.
(2) (S)-Methylmalonyl-CoA <=> (R)-Methylmalonyl-CoA. (R)-Methylmalonyl-CoA <=> (S)-Methylmalonyl-CoA (R02765, EC 5.1.99.1). Catalysed by methylmalonyl-CoA/ethylmalonyl-CoA epimerase: Q5A_013320.
(3) (R)-Methylmalonyl-CoA <=> Succinyl-CoA (R00833, EC 5.4.99.2). Catalysed by methylmalonyl-CoA mutase: scpA (Q5A_006245).

Reaction sequence 99 (genes listed for only part of it)
(1) Sedoheptulose 7-phosphate <=> D-glycero-alpha-D-manno-Heptose 7-phosphate (R09769, EC 5.3.1.28). Catalysed by D-sedoheptulose 7-phosphate isomerase: gmhA.
(2) D-glycero-alpha-D-manno-Heptose 7-phosphate <=> D-glycero-alpha-D-manno-Heptose 1,7-bisphosphate. Reaction R09770. No gene is listed for this step.
(3) D-glycero-alpha-D-manno-Heptose 1,7-bisphosphate <=> D-glycero-alpha-D-manno-Heptose 1-phosphate. D-glycero-alpha-D-manno-Heptose 1,7-bisphosphate + H2O <=> D-glycero-alpha-D-manno-Heptose 1-phosphate + Orthophosphate (R09771, EC 3.1.3.83). Catalysed by D-glycero-D-manno-heptose 1,7-bisphosphate phosphatase: gmhB.
(4) D-glycero-alpha-D-manno-Heptose 1-phosphate <=> GDP-D-glycero-alpha-D-manno-heptose. Reaction R09772. No gene is listed for this step.

Further reactions
  3-Hydroxypropionyl-CoA <=> Propenoyl-CoA. 3-Hydroxypropionyl-CoA <=> Propenoyl-CoA + H2O (R03045, EC 4.2.1.17). Catalysed by enoyl-CoA hydratase: paaF_1; 3-hydroxyacyl-CoA dehydrogenase / enoyl-CoA hydratase / 3-hydroxybutyryl-CoA epimerase: fadJ; 3-hydroxyacyl-CoA dehydrogenase / enoyl-CoA hydratase / 3-hydroxybutyryl-CoA epimerase / enoyl-CoA isomerase: fadB.
  Propenoyl-CoA <=> Propanoyl-CoA. Propanoyl-CoA + NADP+ <=> Propenoyl-CoA + NADPH + H+ (R00919, EC 1.3.1.-). Catalysed by acrylyl-CoA reductase (NADPH): acuI (Q5A_023010).
  2-Hydroxymuconate <=> gamma-Oxalocrotonate (R03966, EC 5.3.2.6). Catalysed by 4-oxalocrotonate tautomerase: Q5A_016400, Q5A_024640.
  Acetaldehyde <=> Acetyl-CoA. Acetaldehyde + CoA + NAD+ <=> Acetyl-CoA + NADH + H+ (R00228, EC 1.2.1.10). Catalysed by acetaldehyde dehydrogenase / alcohol dehydrogenase: adhE (Q5A_014100).
  2-Hydroxy-5-methyl-cis,cis-muconate <=> 2-Oxo-5-methyl-cis-muconate (R05389, EC 5.3.2.6). Catalysed by 4-oxalocrotonate tautomerase: Q5A_016400, Q5A_024640.
  3-Oxo-OPC8-CoA <=> OPC6-CoA. OPC6-CoA + Acetyl-CoA <=> CoA + 3-Oxo-OPC8-CoA (R07891, EC 2.3.1.16). Catalysed by acetyl-CoA acyltransferase: fadA, fadI.
  3-Oxo-OPC6-CoA <=> OPC4-CoA. OPC4-CoA + Acetyl-CoA <=> CoA + 3-Oxo-OPC6-CoA (R07895, EC 2.3.1.16). Catalysed by acetyl-CoA acyltransferase: fadA, fadI.
  3-Oxo-OPC4-CoA <=> (+)-7-Isojasmonic acid CoA. (+)-7-Isojasmonic acid CoA + Acetyl-CoA <=> CoA + 3-Oxo-OPC4-CoA (R07899, EC 2.3.1.16). Catalysed by acetyl-CoA acyltransferase: fadA, fadI.
  (2S)-Ethylmalonyl-CoA <=> (2R)-Ethylmalonyl-CoA (R09979, EC 5.1.99.1). Catalysed by methylmalonyl-CoA/ethylmalonyl-CoA epimerase: Q5A_013320.
  2-Oxoglutarate <=> L-Glutamate. L-Glutamate + NADP+ + H2O <=> 2-Oxoglutarate + Ammonia + NADPH + H+ (R00248, EC 1.4.1.13, 1.4.1.3, 1.4.1.4). Catalysed by glutamate dehydrogenase (NAD(P)+): gdhA_1 (Q5A_012800); glutamate dehydrogenase (NADP+): gdhA_2 (Q5A_024435); glutamate synthase (NADPH) large chain: gltB (Q5A_022640); glutamate synthase (NADPH) small chain: gltD (Q5A_022645).
  D-Erythrose 4-phosphate + Glycerone phosphate <=> Sedoheptulose 1,7-bisphosphate. Sedoheptulose 1,7-bisphosphate <=> Glycerone phosphate + D-Erythrose 4-phosphate (R01829, EC 4.1.2.13). Catalysed by fructose-bisphosphate aldolase, class II: fbaA_1, fbaA_2, fbaA_3; fructose-bisphosphate aldolase, class I: fbaB.
  trans-Anhydromevalonate 5-phosphate <=> Isopentenyl phosphate. trans-Anhydromevalonate 5-phosphate <=> Isopentenyl phosphate + CO2 (R12895, EC 4.1.1.126). Catalysed by flavin prenyltransferase: ubiX.
  5-Oxopentanoate <=> Glutarate. 5-Oxopentanoate + NAD+ + H2O <=> Glutarate + NADH + H+ (R02401, EC 1.2.1.20). Catalysed by succinate-semialdehyde dehydrogenase / glutarate-semialdehyde dehydrogenase: gabD1, araE, davD, gabD.
  L-Lysine <=> D-Lysine (R00460, EC 5.1.1.10). Catalysed by amino-acid racemase: Q5A_018020.
  Delta1-Piperideine-2-carboxylate <=> L-Pipecolate. L-Pipecolate + NADP+ <=> Delta1-Piperideine-2-carboxylate + NADPH + H+ (R02203, EC 1.5.1.21). Catalysed by delta1-piperideine-2-carboxylate reductase: lhpD (Q5A_009085).
  2-Oxoadipate <=> (R)-2-Hydroxyglutarate. 2-Oxoadipate + Oxygen <=> (R)-2-Hydroxyglutarate + CO2 (R13011, EC 1.13.11.93). Catalysed by 2-oxoadipate dioxygenase/decarboxylase: Q5A_008515.
  (R)-2-Hydroxyglutarate <=> 2-Oxoglutarate (R13036, EC 1.1.-.-). Catalysed by (R)-2-hydroxyglutarate dehydrogenase: Q5A_011090.
  Hydroxypyruvate <=> D-Glycerate. D-Glycerate + NAD+ <=> Hydroxypyruvate + NADH + H+ (R01388, EC 1.1.1.81). Catalysed by glyoxylate/hydroxypyruvate/2-ketogluconate reductase: ghrB_1 (Q5A_000085); glyoxylate/hydroxypyruvate reductase: ghrA (Q5A_009695).
  D-Glycerate <=> 2-Phospho-D-glycerate. D-Glycerate + ATP <=> 2-Phospho-D-glycerate + ADP (R08572, EC 2.7.1.165). Catalysed by glycerate 2-kinase: garK (Q5A_003475).
  2-Phosphoglycolate <=> Glycolate. 2-Phosphoglycolate + H2O <=> Glycolate + Orthophosphate (R01334, EC 3.1.3.18). Catalysed by phosphoglycolate phosphatase: gph (Q5A_023950).
  Hydroxypyruvate <=> D-Glycerate. D-Glycerate + NADP+ <=> Hydroxypyruvate + NADPH + H+ (R01392, EC 1.1.1.79, 1.1.1.81). Catalysed by glyoxylate/hydroxypyruvate/2-ketogluconate reductase: ghrB_1; glyoxylate/hydroxypyruvate reductase: ghrA.
  Uridine <=> alpha-D-Ribose 1-phosphate. Uridine + Orthophosphate <=> Uracil + alpha-D-Ribose 1-phosphate (R01876, EC 2.4.2.2, 2.4.2.3). Catalysed by uridine phosphorylase: udp (Q5A_001100); purine/pyrimidine-nucleoside phosphorylase: Q5A_004665.
  D-Xylulose <=> D-Xylulose 5-phosphate. ATP + D-Xylulose <=> ADP + D-Xylulose 5-phosphate (R01639, EC 2.7.1.17). Catalysed by xylulokinase: xylB (Q5A_000280).
  Cob(II)yrinate a,c diamide <=> Adenosyl cobyrinate a,c diamide. 2 ATP + 2 Cob(II)yrinate a,c diamide + [Reduced NADPH---hemoprotein reductase] <=> 2 Triphosphate + 2 Adenosyl cobyrinate a,c diamide + [Oxidized NADPH---hemoprotein reductase] (R12184, EC 2.5.1.17). Catalysed by cob(I)alamin adenosyltransferase: btuR (Q5A_013915).
  trans-Cinnamate <=> cis-3-(3-Carboxyethenyl)-3,5-cyclohexadiene-1,2-diol. trans-Cinnamate + Oxygen + NADH + H+ <=> cis-3-(3-Carboxyethenyl)-3,5-cyclohexadiene-1,2-diol + NAD+ (R06783, EC 1.14.12.19). Catalysed by 3-phenylpropionate/trans-cinnamate dioxygenase ferredoxin reductase component: thcD (Q5A_021000).
  Tetracycline <=> Chlortetracycline. Tetracycline + FADH2 + Cl- + Oxygen + H+ <=> Chlortetracycline + FAD + 2 H2O (R11478, EC 1.14.19.49). Catalysed by tetracycline 7-halogenase / FADH2 O2-dependent halogenase: soxA.
  3,4-Dihydroxy-L-phenylalanine <=> 4,5-seco-Dopa. 3,4-Dihydroxy-L-phenylalanine + Oxygen <=> 4,5-seco-Dopa (R08836, EC 1.13.11.-). Catalysed by 4,5-DOPA dioxygenase extradiol: ygiD (Q5A_022325).
  Coproporphyrin III <=> Fe-coproporphyrin III. Fe-coproporphyrin III + 2 H+ <=> Coproporphyrin III + Fe2+ (R11329, EC 4.99.1.9). Catalysed by protoporphyrin/coproporphyrin ferrochelatase: hemH.
  L-Leucine <=> 4-Methyl-2-oxopentanoate. L-Leucine + 2-Oxoglutarate <=> 4-Methyl-2-oxopentanoate + L-Glutamate (R01090, EC 2.6.1.42). Catalysed by branched-chain amino acid aminotransferase: ilvE.
  Oxaloacetate <=> L-Aspartate. L-Aspartate + 2-Oxoglutarate <=> Oxaloacetate + L-Glutamate (R00355, EC 2.6.1.1). Catalysed by aspartate aminotransferase: aspC.
  Pyruvate <=> L-Alanine. L-Alanine + 2-Oxoglutarate <=> Pyruvate + L-Glutamate (R00258, EC 2.6.1.2). Catalysed by alanine-synthesizing transaminase: alaA (Q5A_017515).
  N-Acetyl-L-citrulline <=> L-Citrulline. N-Acetyl-L-citrulline + H2O <=> Acetate + L-Citrulline (R09107, EC 3.5.1.16). Catalysed by acetylornithine deacetylase: argE.
  Anthraniloyl-CoA <=> 2-Methylquinolin-4-ol. Anthraniloyl-CoA + 2 Malonyl-CoA <=> 2-Methylquinolin-4-ol + 3 CO2 + 3 CoA (R12049, EC 2.3.1.-). Catalysed by acyl carrier protein: acpP_1 (Q5A_003980), acpP_2 (Q5A_003985), acpP_3 (Q5A_009450), acpXL (Q5A_020355).
  Indoleglycerol phosphate <=> Indole. Indoleglycerol phosphate <=> Indole + D-Glyceraldehyde 3-phosphate (R02340, EC 4.2.1.20). Catalysed by tryptophan synthase alpha chain: trpA; tryptophan synthase beta chain: trpB.
  Acetate <=> Acetyl-CoA. ATP + Acetate + CoA <=> AMP + Diphosphate + Acetyl-CoA (R00235, EC 6.2.1.1). Catalysed by acetyl-CoA synthetase: acs (Q5A_001440).
  L-Gulonate <=> L-Gulono-1,4-lactone. L-Gulono-1,4-lactone + H2O <=> L-Gulonate (R02933, EC 3.1.1.17). Catalysed by gluconolactonase: gnl (Q5A_020875).
  CO2 <=> Formate. CO2 + Hydrogen <=> Formate (R12754, EC 1.17.98.5). Catalysed by formate dehydrogenase (hydrogenase) / hydrogen-dependent carbon dioxide reductase: fdhF (Q5A_021925).
  5,10-Methylenetetrahydrofolate <=> 5-Methyltetrahydrofolate. 5-Methyltetrahydrofolate + NAD+ <=> 5,10-Methylenetetrahydrofolate + NADH + H+ (R07168, EC 1.5.1.54). Catalysed by methylenetetrahydrofolate reductase (NADH): metF (Q5A_024850).
  L-4-Hydroxyphenylglycine + L-Arginine + L-Serine <=> Nocardicin G. 5 ATP + 3 L-4-Hydroxyphenylglycine + L-Arginine + L-Serine + H2O <=> 5 AMP + 5 Diphosphate + Nocardicin G + L-4-Hydroxyphenylglycyl-L-arginine (R10880). Catalysed by MbtH protein: Q5A_018145.
  O-Phospho-L-serine <=> N-[(2S)-2-Amino-2-carboxyethyl]-L-glutamate. O-Phospho-L-serine + L-Glutamate <=> N-[(2S)-2-Amino-2-carboxyethyl]-L-glutamate + Orthophosphate (R11705, EC 2.5.1.140). Catalysed by N-(2-amino-2-carboxyethyl)-L-glutamate synthase: sbnA_2 (Q5A_016930).
  L-Lysine <=> Cadaverine. L-Lysine <=> Cadaverine + CO2 (R00462, EC 4.1.1.18). Catalysed by lysine decarboxylase: ldcC (Q5A_019915).
  Thiamin monophosphate <=> Thiamine. Thiamin monophosphate + H2O <=> Thiamine + Orthophosphate (R02135, EC 3.1.3.1, 3.1.3.100). Catalysed by alkaline phosphatase: phoA; ribosome biogenesis GTPase / thiamine phosphate phosphatase: rsgA (Q5A_001655).
  3-Ureidopropionate <=> beta-Alanine. 3-Ureidopropionate + H2O <=> beta-Alanine + CO2 + Ammonia (R00905, EC 3.5.1.6). Catalysed by beta-ureidopropionase / N-carbamoyl-L-amino-acid hydrolase: amaB (Q5A_013435).
  (R)-3-Ureidoisobutyrate <=> (R)-3-Amino-2-methylpropanoate. (R)-3-Ureidoisobutyrate + H2O <=> (R)-3-Amino-2-methylpropanoate + CO2 + Ammonia (R04666, EC 3.5.1.6). Catalysed by beta-ureidopropionase / N-carbamoyl-L-amino-acid hydrolase: amaB.
  L-Threonine <=> 2-Oxobutanoate. L-Threonine <=> 2-Oxobutanoate + Ammonia (R00996, EC 4.3.1.19). Catalysed by threonine dehydratase: tdcB_1 (Q5A_000035), psdht (Q5A_008155), ilvA (Q5A_024665).
  (Gal)1 (GlcNAc)2 (S)1 <=> (Gal)1 (GlcNAc)1 (S)1. G13074 + H2O <=> G01391 + N-Acetyl-D-glucosamine (R07809, EC 3.2.1.52). Catalysed by hexosaminidase: chb (Q5A_006180).
  (Gal)1 (GlcNAc)2 (S)2 <=> (Gal)1 (GlcNAc)1 (S)1. G13073 + H2O <=> G01391 + N-Acetyl-D-glucosamine 6-sulfate (R07810, EC 3.2.1.52). Catalysed by hexosaminidase: chb.
  7,8-Dihydroneopterin 3'-triphosphate <=> 6-Pyruvoyltetrahydropterin. 7,8-Dihydroneopterin 3'-triphosphate <=> 6-Pyruvoyltetrahydropterin + Triphosphate (R04286, EC 4.2.3.12). Catalysed by 6-pyruvoyltetrahydropterin/6-carboxytetrahydropterin synthase: queD.
  L-Tyrosine <=> Tyramine. L-Tyrosine <=> Tyramine + CO2 (R00736, EC 4.1.1.25). Catalysed by tyrosine decarboxylase / aspartate 1-decarboxylase: ddc_3.
  Ammonia <=> L-Glutamine. ATP + L-Glutamate + Ammonia <=> ADP + Orthophosphate + L-Glutamine (R00253, EC 6.3.1.2). Catalysed by glutamine synthetase: glnA (Q5A_025290).
  (2R)-O-Phospho-3-sulfolactate <=> (2R)-3-Sulfolactate. (2R)-O-Phospho-3-sulfolactate + H2O <=> (2R)-3-Sulfolactate + Orthophosphate (R05789, EC 3.1.3.71). Catalysed by 2-phosphosulfolactate phosphatase: comB (Q5A_011995).
  (2R)-3-Sulfolactate <=> 3-Sulfopyruvate. (2R)-3-Sulfolactate + NAD+ <=> 3-Sulfopyruvate + NADH + H+ (R07136, EC 1.1.1.37). Catalysed by malate dehydrogenase: mdh_1.
  L-Aspartate 4-semialdehyde <=> L-2,4-Diaminobutanoate. L-Glutamate + L-Aspartate 4-semialdehyde <=> 2-Oxoglutarate + L-2,4-Diaminobutanoate (R06977, EC 2.6.1.76). Catalysed by diaminobutyrate-2-oxoglutarate transaminase: dat (Q5A_012650).
  3-Oxopropanoate <=> Acetyl-CoA. 3-Oxopropanoate + CoA + NAD+ <=> Acetyl-CoA + CO2 + NADH + H+ (R00705, EC 1.2.1.18, 1.2.1.27). Catalysed by malonate-semialdehyde dehydrogenase (acetylating) / methylmalonate-semialdehyde dehydrogenase: bauC (Q5A_024300).
  3-Oxopropanoate <=> Acetyl-CoA. 3-Oxopropanoate + CoA + NADP+ <=> Acetyl-CoA + CO2 + NADPH + H+ (R00706, EC 1.2.1.18). Catalysed by malonate-semialdehyde dehydrogenase (acetylating) / methylmalonate-semialdehyde dehydrogenase: bauC.
  O-Phospho-L-homoserine <=> L-Threonine. O-Phospho-L-homoserine + H2O <=> L-Threonine + Orthophosphate (R01466, EC 4.2.3.1). Catalysed by threonine synthase: thrC (Q5A_002940).
  Reduced FMN <=> FMN. Reduced FMN + NAD+ <=> FMN + NADH + H+ (R05705, EC 1.5.1.36, 1.5.1.41). Catalysed by flavin reductase (NADH): hpaC (Q5A_002645); NAD(P)H-flavin reductase: fre (Q5A_001175).
  1-Dephospho-KDO2-lipid A <=> 1-PEtN-KDO2-lipid A. Phosphatidylethanolamine + 1-Dephospho-KDO2-lipid A <=> Diacylglycerol + 1-PEtN-KDO2-lipid A (R12202, EC 2.7.8.43). Catalysed by lipid A ethanolaminephosphotransferase: eptA (Q5A_011250).
  L-Serine <=> Pyruvate. L-Serine <=> Pyruvate + Ammonia (R00220, EC 4.3.1.17, 4.3.1.19). Catalysed by L-serine dehydratase: sdaB (Q5A_008110), sdaA (Q5A_014720); threonine dehydratase: tdcB_1, psdht, ilvA.
  8-Amino-7-(carboxyamino)nonanoate <=> Dethiobiotin. 8-Amino-7-(carboxyamino)nonanoate + ATP <=> Dethiobiotin + ADP + Orthophosphate (R12934, EC 6.3.3.3). Catalysed by dethiobiotin synthetase: bioD1_1, bioD1_2.
  Decaprenol phosphate + UDP-N-acetyl-D-glucosamine <=> GlcNAc-pyrophosphoryldecaprenol. UDP-N-acetyl-D-glucosamine + Decaprenol phosphate <=> UMP + GlcNAc-pyrophosphoryldecaprenol (R12075, EC 2.7.8.35). Catalysed by UDP-GlcNAc:undecaprenyl-phosphate/decaprenyl-phosphate GlcNAc-1-phosphate transferase: wecA_1 (Q5A_000680), wecA_2 (Q5A_015040).
  1D-myo-Inositol 3-phosphate <=> myo-Inositol. 1D-myo-Inositol 3-phosphate + H2O <=> myo-Inositol + Orthophosphate (R01187, EC 3.1.3.25). Catalysed by myo-inositol-1(or 4)-monophosphatase: suhB_1 (Q5A_016295), suhB_2 (Q5A_019195).
  Serotonin <=> N-Acetylserotonin. Acetyl-CoA + Serotonin <=> CoA + N-Acetylserotonin (R02911, EC 2.3.1.87). Catalysed by aralkylamine N-acetyltransferase: Q5A_018555.
  6-Phospho-D-gluconate <=> 2-Dehydro-3-deoxy-6-phospho-D-gluconate. 6-Phospho-D-gluconate <=> 2-Dehydro-3-deoxy-6-phospho-D-gluconate + H2O (R02036, EC 4.2.1.12). Catalysed by phosphogluconate dehydratase: edd (Q5A_023410).
  (S)-Malate <=> Pyruvate + CO2. (S)-Malate + NADP+ <=> Pyruvate + CO2 + NADPH + H+ (R00216, EC 1.1.1.40). Catalysed by malate dehydrogenase (oxaloacetate-decarboxylating)(NADP+): maeB (Q5A_018360).
  2-Oxo-2,3-dihydrofuran-5-acetate <=> 3-Oxoadipate. 2-Oxo-2,3-dihydrofuran-5-acetate + H2O <=> 3-Oxoadipate (R02991, EC 3.1.1.24). Catalysed by 3-oxoadipate enol-lactonase: catD_1 (Q5A_015805), catD_2 (Q5A_016690).
  sn-Glycerol 3-phosphate <=> 1-Acyl-sn-glycerol 3-phosphate. sn-Glycerol 3-phosphate + Acyl-CoA <=> 1-Acyl-sn-glycerol 3-phosphate + CoA (R00851, EC 2.3.1.15). Catalysed by glycerol-3-phosphate O-acyltransferase: plsB (Q5A_023275).
  1-Acyl-sn-glycerol 3-phosphate <=> Phosphatidate. Phosphatidate + CoA <=> 1-Acyl-sn-glycerol 3-phosphate + Acyl-CoA (R02241, EC 2.3.1.51). Catalysed by 1-acyl-sn-glycerol-3-phosphate acyltransferase: plsC (Q5A_022230).
  (S)-1-Pyrroline-5-carboxylate <=> L-Proline. L-Proline + NAD+ <=> (S)-1-Pyrroline-5-carboxylate + NADH + H+ (R01248, EC 1.5.1.2). Catalysed by pyrroline-5-carboxylate reductase: proC_1, proC_2.
  1,6-Anhydro-N-acetyl-beta-muramate <=> N-Acetylmuramic acid 6-phosphate. ATP + 1,6-Anhydro-N-acetyl-beta-muramate + H2O <=> ADP + N-Acetylmuramic acid 6-phosphate (R12755, EC 2.7.1.170). Catalysed by anhydro-N-acetylmuramic acid kinase: anmK (Q5A_011305).
  Prephenate <=> L-Arogenate. Oxaloacetate + L-Arogenate <=> L-Aspartate + Prephenate (R01731, EC 2.6.1.57). Catalysed by aromatic-amino-acid transaminase: tyrB.
  alpha-D-Glucose 6-phosphate <=> D-Glucose 1-phosphate. D-Glucose 1-phosphate <=> alpha-D-Glucose 6-phosphate (R00959, EC 5.4.2.2). Catalysed by phosphoglucomutase: pgm.
  L-Ornithine <=> D-Ornithine (R00672, EC 5.1.1.10). Catalysed by amino-acid racemase: Q5A_018020.

The pathway described above: Metabolic pathways - Serratia inhibens
KEGG pathway sply01100
